# Cardiolipin Biosynthesis CL(22:6(4Z,7Z,10Z,13Z,16Z,19Z)/20:3(11Z,14Z,17Z)/20:2(11Z,14Z)/14:0) (SMP0249645)

Organism: Homo sapiens
Category: Metabolite Pathway / Metabolic

## Description
Cardiolipin (CL) is an important component of the inner mitochondrial membrane where it constitutes about 20% of the total lipid composition. It is essential for the optimal function of numerous enzymes that are involved in mitochondrial energy metabolism (Wikipedia). Cardiolipin biosynthesis occurs mainly in the mitochondria, but there also exists an alternative synthesis route for CDP-diacylglycerol that takes place in the endoplasmic reticulum. This second route may supplement this pathway. All membrane-localized enzymes are coloured dark green in the image. First, dihydroxyacetone phosphate (or glycerone phosphate) from glycolysis is used by the cytosolic enzyme glycerol-3-phosphate dehydrogenase [NAD(+)] to synthesize sn-glycerol 3-phosphate. Second, the mitochondrial outer membrane enzyme glycerol-3-phosphate acyltransferase esterifies an acyl-group to the sn-1 position of sn-glycerol 3-phosphate to form 1-acyl-sn-glycerol 3-phosphate (lysophosphatidic acid or LPA). Third, the enzyme 1-acyl-sn-glycerol-3-phosphate acyltransferase converts LPA into phosphatidic acid (PA or 1,2-diacyl-sn-glycerol 3-phosphate) by esterifying an acyl-group to the sn-2 position of the glycerol backbone. PA is then transferred to the inner mitochondrial membrane to continue cardiolipin synthesis. Fourth, magnesium-dependent phosphatidate cytidylyltransferase catalyzes the conversion of PA into CDP-diacylglycerol. Fifth, CDP-diacylglycerol--glycerol-3-phosphate 3-phosphatidyltransferase synthesizes phosphatidylglycerophosphate (PGP). Sixth, phosphatidylglycerophosphatase and protein-tyrosine phosphatase dephosphorylates PGP to form phosphatidylglycerol (PG). Last, cardiolipin synthase catalyzes the synthesis of cardiolipin by transferring a phosphatidyl group from a second CDP-diacylglycerol to PG. It requires a divalent metal cation cofactor.

## Reactions among these elements
1. Dihydroxyacetone phosphate + NADH => Glycerol 3-phosphate + NAD; enzyme: Glycerol-3-phosphate dehydrogenase [NAD(+)], cytoplasmic (GPD1)
2. Docosahexaenoyl-CoA + Glycerol 3-phosphate => Coenzyme A + LysoPA(22:6(4Z,7Z,10Z,13Z,16Z,19Z)/0:0); enzyme: Glycerol-3-phosphate acyltransferase (GPAM)

## Proteins
Glycerol-3-phosphate dehydrogenase [NAD(+)], cytoplasmic (GPD1, P21695); 1-Acyl-sn-glycerol-3-phosphate acyltransferase epsilon (AGPAT5, Q9NUQ2); Phosphatidate cytidylyltransferase 2 (CDS2, O95674); CDP-diacylglycerol--glycerol-3-phosphate 3-phosphatidyltransferase, mitochondrial (PGS1, Q32NB8); Phosphatidylglycerophosphatase and protein-tyrosine phosphatase 1 (PTPMT1, Q8WUK0); Cardiolipin synthase (CRLS1, Q9UJA2); Glycerol-3-phosphate acyltransferase

## Genes in the diagram
GPAM

## Metabolites
Coenzyme A; Cytidine monophosphate; Cytidine triphosphate; Dihydroxyacetone phosphate; Docosahexaenoyl-CoA; Eicosatrienoyl-CoA; Glycerol 3-phosphate; Hydrogen Ion; LysoPA(22:6(4Z,7Z,10Z,13Z,16Z,19Z)/0:0); NAD; NADH; PG(16:0/16:0); Phosphate; Pyrophosphate; Water

## References
PMID 16678169, PMID 21173190, PMID 22409430, PMID 18238778, PMID 16460752, PMID 24549054, PMID 7772607, PMID 14702039, PMID 17974005